Model Exported from COBRA Toolbox (segrelab/Prochlorococcus_Model), a genome-scale metabolic model of Prochlorococcus marinus subsp. pastoris str. CCMP1986: subsystems with one or two reactions

- FAD + Succinate <-> Fumarate + FADH2 in the cytoplasm. Fumarate reductase, encoded by COBRAProtein465.
Subsystem: Butanoate metabolism

- 2 Pyruvate -> CO2 + (S)-2-Acetolactate in the cytoplasm. pyruvate:pyruvate acetaldehydetransferase, encoded by COBRAProtein202 and COBRAProtein399.
Subsystem: C5-Branched dibasic acid metabolism

- L-Alanine <-> D-Alanine in the cytoplasm. alanine racemase, encoded by COBRAProtein501.
- ATP + 2 D-Alanine <-> ADP + Orthophosphate + D-Alanyl-D-alanine in the cytoplasm. D-alanine:D-alanine ligase, encoded by COBRAProtein441 and COBRAProtein275.
Subsystem: D-Alanine metabolism

- UDP-glucose <-> UDP-alpha-D-galactose in the cytoplasm. UDP-glucose 4-epimerase, encoded by COBRAProtein417.
Subsystem: Galactose metabolism

- L-Lysine -> CO2 + Cadaverine in the cytoplasm. L-lysine carboxy-lyase, encoded by COBRAProtein380.
Subsystem: Lysine degradation

- 4.14 H2O + 4.14 ATP -> 4.14 ADP + 4.14 Orthophosphate in the cytoplasm. Maintenance metabolism, no gene assigned.
Subsystem: Maintenance Reaction

- 4 H2O + 4 ATP + AMP + CMP + UMP + GMP -> 4 ADP + 4 Orthophosphate + 4 tRNA in the cytoplasm. tRNA Formation, encoded by COBRAProtein466 and COBRAProtein488 and COBRAProtein489 and COBRAProtein490 and COBRAProtein502.
Subsystem: tRNA Formation